Alanine, aspartate and glutamate metabolism in Prevotella melaninogenica (strain ATCC 25845 / DSM 7089 / JCM 6325 / VPI 2381 / B282)
Subsystem of Path2Models BMID000000141768, a genome-scale metabolic model of Prevotella melaninogenica (strain ATCC 25845 / DSM 7089 / JCM 6325 / VPI 2381 / B282). It holds 21 reactions and 39 genes.
The model assigns no subsystems; reactions are grouped by the KEGG pathway of their KEGG reaction, so a group may be only a fragment of its pathway. Arrows are two-way because the pipeline did not curate directions.

reaction | equation | compartment | EC | gene rule | PMID
5-phosphoribosylamine:diphosphate phospho-alpha-D-ribosyltransferase (glutamate-amidating) | H2O + L-glutamine zwitterion + 5-phosphoribosyl diphosphate ⇌ diphosphate(3-) + 5-phosphonato-D-ribosylaminium(1-) + L-glutamate | intracellular | 2.4.2.14 | HMPREF0659_RS04410 [HMPREF0659_A5881] or MetaCyc_GH7V_876_MONOMER | -
hydrogen-carbonate:L-glutamine amido-ligase (ADP-forming, carbamate-phosphorylating) | H2O + 2 ATP + L-glutamine zwitterion + bicarbonate ⇌ 2 H(+) + carbamoyl phosphate(2-) + 2 ADP + L-glutamate + phosphate | intracellular | 6.3.5.5 | carB [HMPREF0659_A5879] or carA [HMPREF0659_A5880] or HMPREF0659_RS04465 [HMPREF0659_A5893] or MetaCyc_GH7V_874_MONOMER or MetaCyc_GH7V_875_MONOMER | -
carbamoyl-phosphate:L-aspartate carbamoyltransferase | H(+) + N-carbamoyl-L-aspartate(2-) + phosphate ⇌ carbamoyl phosphate(2-) + L-aspartate(1-) | intracellular | 2.1.3.2 | pyrB [HMPREF0659_A6846] or pyrI [HMPREF0659_A6849] or MetaCyc_GH7V_1842_MONOMER or MetaCyc_GH7V_1839_MONOMER | -
IMP:L-aspartate ligase (GDP-forming) | H(+) + IMP(2-) + L-aspartate(1-) + GTP ⇌ 2 H(+) + GDP(2-) + N(6)-(1,2-dicarboxylatoethyl)-AMP(4-) + phosphate | intracellular | 6.3.4.4 | HMPREF0659_RS03860 [HMPREF0659_A5774] or MetaCyc_GH7V_770_MONOMER | -
N6-(1,2-dicarboxyethyl)AMP AMP-lyase (fumarate-forming) | AMP + fumarate(2-) ⇌ N(6)-(1,2-dicarboxylatoethyl)-AMP(4-) | intracellular | 4.3.2.2 | purB [HMPREF0659_A6153] or MetaCyc_GH7V_1147_MONOMER | -
L-aspartate:ammonia ligase (AMP-forming) | H(+) + diphosphate(3-) + AMP + L-asparagine zwitterion ⇌ NH4(+) + ATP + L-aspartate(1-) | intracellular | 6.3.1.1, 6.3.5.4 | asnA [HMPREF0659_A5982] or HMPREF0659_RS08285 [HMPREF0659_A6644] or MetaCyc_GH7V_977_MONOMER | -
L-Asparagine amidohydrolase | NH4(+) + L-aspartate(1-) ⇌ L-asparagine zwitterion + H2O | intracellular | 3.5.1.1, 3.5.1.38, 3.5.5.4 | HMPREF0659_RS08285 [HMPREF0659_A6644] or asnA [HMPREF0659_A5982] or MetaCyc_GH7V_1637_MONOMER | -
L-aspartate:L-glutamine amido-ligase (AMP-forming) | H2O + ATP + L-glutamine zwitterion + L-aspartate(1-) ⇌ H(+) + diphosphate(3-) + AMP + L-asparagine zwitterion + L-glutamate | intracellular | 6.3.5.4 | asnA [HMPREF0659_A5982] or HMPREF0659_RS08285 [HMPREF0659_A6644] or HMPREF0659_RS09870 [HMPREF0659_A6962] | -
L-Aspartate:2-oxoglutarate aminotransferase | oxaloacetate + L-glutamate ⇌ 2-oxoglutarate + L-aspartate(1-) | intracellular | 2.6.1.1 | HMPREF0659_RS02065 [HMPREF0659_A5403] or HMPREF0659_RS09035 [HMPREF0659_A6793] or MetaCyc_GH7V_404_MONOMER | -
L-Glutamate:NADP+ oxidoreductase (transaminating) | H(+) + 2-oxoglutarate + L-glutamine zwitterion + NADPH ⇌ NADP(+) + 2 L-glutamate | intracellular | 1.4.1.13 | HMPREF0659_RS09870 [HMPREF0659_A6962] or gdhA [HMPREF0659_A5353] or HMPREF0659_RS02065 [HMPREF0659_A5403] or HMPREF0659_RS02985 [HMPREF0659_A5590] or HMPREF0659_RS09035 [HMPREF0659_A6793] or MetaCyc_GH7V_1955_MONOMER | -
L-glutamate:NAD+ oxidoreductase (transaminating) | H(+) + NADH(2-) + 2-oxoglutarate + L-glutamine zwitterion ⇌ NAD(+) + 2 L-glutamate | intracellular | 1.4.1.14 | HMPREF0659_RS09870 [HMPREF0659_A6962] or gdhA [HMPREF0659_A5353] or HMPREF0659_RS02065 [HMPREF0659_A5403] or HMPREF0659_RS02985 [HMPREF0659_A5590] or HMPREF0659_RS09035 [HMPREF0659_A6793] | -
L-Glutamate:NADP+ oxidoreductase (deaminating) | H2O + NADP(+) + L-glutamate ⇌ H(+) + NH4(+) + 2-oxoglutarate + NADPH | intracellular | 1.4.1.13, 1.4.1.2, 1.4.1.3, 1.4.1.4 | gdhA [HMPREF0659_A5353] or HMPREF0659_RS02985 [HMPREF0659_A5590] or HMPREF0659_RS02065 [HMPREF0659_A5403] or HMPREF0659_RS09035 [HMPREF0659_A6793] or HMPREF0659_RS09870 [HMPREF0659_A6962] or MetaCyc_GH7V_1955_MONOMER | -
L-glutamate:NAD+ oxidoreductase (deaminating) | H2O + NAD(+) + L-glutamate ⇌ H(+) + NADH(2-) + NH4(+) + 2-oxoglutarate | intracellular | 1.4.1.2, 1.4.1.3, 1.4.1.4 | gdhA [HMPREF0659_A5353] or HMPREF0659_RS02985 [HMPREF0659_A5590] or HMPREF0659_RS02065 [HMPREF0659_A5403] or HMPREF0659_RS09035 [HMPREF0659_A6793] or HMPREF0659_RS09870 [HMPREF0659_A6962] or MetaCyc_GH7V_354_MONOMER or MetaCyc_GH7V_589_MONOMER | -
L-Alanine:2-oxoglutarate aminotransferase | pyruvate + L-glutamate ⇌ 2-oxoglutarate + L-alanine zwitterion | intracellular | 2.6.1.2 | HMPREF0659_RS02065 [HMPREF0659_A5403] or HMPREF0659_RS09035 [HMPREF0659_A6793] | -
L-Aspartic acid:oxygen oxidoreductase (deaminating) | H2O + dioxygen + L-aspartate(1-) ⇌ NH4(+) + hydrogen peroxide + oxaloacetate | intracellular | 1.4.3.15, 1.4.3.16, 1.4.3.2 | nadB [HMPREF0659_A6950] | -
L-Aspartate ammonia-lyase | NH4(+) + fumarate(2-) ⇌ L-aspartate(1-) | intracellular | 3.5.1.38, 4.3.1.1 | aspA [HMPREF0659_A5072] or MetaCyc_GH7V_73_MONOMER | -
L-Citrulline:L-aspartate ligase (AMP-forming) | H(+) + diphosphate(3-) + AMP + (N(omega)-L-arginino)succinate(1-) ⇌ L-citrulline zwitterion + ATP + L-aspartate(1-) | intracellular | 6.3.4.5 | - | -
L-Glutamate:ammonia ligase (ADP-forming) | H(+) + L-glutamine zwitterion + ADP + phosphate ⇌ NH4(+) + ATP + L-glutamate | intracellular | 6.3.1.2 | HMPREF0659_RS01120 [HMPREF0659_A5221] or HMPREF0659_RS02685 [HMPREF0659_A5527] or MetaCyc_GH7V_222_MONOMER | -
L-glutamine:D-fructose-6-phosphate isomerase (deaminating) | L-glutamine zwitterion + beta-D-fructofuranose 6-phosphate(2-) ⇌ 2-ammonio-2-deoxy-D-glucopyranose 6-phosphate(1-) + L-glutamate | intracellular | 2.6.1.16 | glmS [HMPREF0659_A5882] or HMPREF0659_RS00420 [HMPREF0659_A5082] or nagB [HMPREF0659_A6971] or HMPREF0659_RS09920 [HMPREF0659_A6972] or MetaCyc_GH7V_877_MONOMER | -
L-Glutamine amidohydrolase | H2O + L-glutamine zwitterion ⇌ NH4(+) + L-glutamate | intracellular | 1.4.1.13, 1.4.7.1, 3.5.1.2, 3.5.1.38, 4.3.3.6, 6.3.5.4, 6.3.5.5 | HMPREF0659_RS01120 [HMPREF0659_A5221] or HMPREF0659_RS02685 [HMPREF0659_A5527] or MetaCyc_GH7V_1955_MONOMER or MetaCyc_GH7V_874_MONOMER or MetaCyc_GH7V_875_MONOMER | -
2-(Nomega-L-arginino)succinate arginine-lyase (fumarate-forming) | L-argininium(1+) + fumarate(2-) ⇌ (N(omega)-L-arginino)succinate(1-) | intracellular | 4.3.2.1 | MetaCyc_GH7V_73_MONOMER | -

Genes: HMPREF0659_RS04410, MetaCyc_GH7V_876_MONOMER, purB, MetaCyc_GH7V_1147_MONOMER, HMPREF0659_RS03860, MetaCyc_GH7V_770_MONOMER, carB, carA, HMPREF0659_RS04465, MetaCyc_GH7V_874_MONOMER, MetaCyc_GH7V_875_MONOMER, pyrB, pyrI, MetaCyc_GH7V_1842_MONOMER, MetaCyc_GH7V_1839_MONOMER, asnA, HMPREF0659_RS08285, MetaCyc_GH7V_977_MONOMER, MetaCyc_GH7V_1637_MONOMER, nadB, HMPREF0659_RS02065, HMPREF0659_RS09035, MetaCyc_GH7V_404_MONOMER, aspA, MetaCyc_GH7V_73_MONOMER, HMPREF0659_RS09870, gdhA, HMPREF0659_RS02985, MetaCyc_GH7V_1955_MONOMER, HMPREF0659_RS01120, HMPREF0659_RS02685, MetaCyc_GH7V_222_MONOMER, glmS, HMPREF0659_RS00420, nagB, HMPREF0659_RS09920, MetaCyc_GH7V_877_MONOMER, MetaCyc_GH7V_354_MONOMER, MetaCyc_GH7V_589_MONOMER